reduced_model_S26 (LewisLabUCSD/iCHO3K): TRANSPORT, NUCLEAR
Organism: an organism or community that the file does not name
39 reactions and 3 genes.

1. tanslocation of 1-alpha,25-Dihydroxyvitamin D3 to nucleus
   1-alpha,25-dihydroxyvitamin d3 [cytosol] -> 1-alpha,25-dihydroxyvitamin d3 [nucleus]
   Genes: Vdr

2. 35cGMP nuclear transport
   3',5'-cyclic gmp [cytosol] <-> 3',5'-cyclic gmp [nucleus]

3. ATP diffusion in nucleus
   atp c10h12n5o13p3 [cytosol] <-> atp c10h12n5o13p3 [nucleus]

4. biocytin transport, nuclear
   biocyt c [cytosol] <-> biocyt c [nucleus]

5. Biotin transport, nuclear
   biotin [cytosol] <-> biotin [nucleus]

6. CMP-Sia nuclear export
   cmp-n-acetylneuraminate [nucleus] -> cmp-n-acetylneuraminate [cytosol]

7. CTP diffusion in nucleus
   ctp c9h12n3o14p3 [cytosol] <-> ctp c9h12n3o14p3 [nucleus]

8. dATP diffusion in nucleus
   datp c10h12n5o12p3 [cytosol] <-> datp c10h12n5o12p3 [nucleus]

9. dCTP diffusion in nucleus
   dctp c9h12n3o13p3 [cytosol] <-> dctp c9h12n3o13p3 [nucleus]

10. dGTP diffusion in nucleus
   dgtp c10h12n5o13p3 [cytosol] <-> dgtp c10h12n5o13p3 [nucleus]

11. dTDP nuclear transport
   dtdp c10h13n2o11p2 [cytosol] <-> dtdp c10h13n2o11p2 [nucleus]

12. dUDP nuclear transport
   dudp c9h11n2o11p2 [cytosol] <-> dudp c9h11n2o11p2 [nucleus]

13. dUMP nuclear transport
   dump c9h11n2o8p [cytosol] <-> dump c9h11n2o8p [nucleus]

14. Formate transport, nuclear
   formate [cytosol] <-> formate [nucleus]

15. H2O transport, nuclear
   h2o [nucleus] <-> h2o [cytosol]

16. Prostaglandin-Endoperoxide Synthase
   H+ + o2 + NADPH + 5,8,11,14,17-eicosapentenoic acid -> h2o + NADP+ + 18r-hepe  (cytosol)
   Genes: Ptgs2 or Ptgs1

17. L-lysine transport, nuclear
   l-lysinium(1+) [cytosol] <-> l-lysinium(1+) [nucleus]

18. inositol 1,3,4,5,6-pentakisphosphate nuclear transport (diffusion)
   myo-inositol 1,3,4,5,6-pentakisphosphate(10-) [cytosol] <-> myo-inositol 1,3,4,5,6-pentakisphosphate(10-) [nucleus]

19. inositol hexakisphosphate nuclear transport (diffusion)
   Phytic acid [cytosol] <-> Phytic acid [nucleus]

20. NAD transport, nuclear through pores
   NAD+ [nucleus] <-> NAD+ [cytosol]

21. ammonia nuclear transport
   ammonium [cytosol] <-> ammonium [nucleus]

22. NICRNT transport, nuclear trhough pore
   nicotinate d-ribonucleotide [cytosol] <-> nicotinate d-ribonucleotide [nucleus]

23. NMN transport, nuclear through pore
   nmn c11h14n2o8p [cytosol] <-> nmn c11h14n2o8p [nucleus]

24. O2 nuclear transport
   o2 [cytosol] <-> o2 [nucleus]

25. phosphate transport, nuclear
   phosphate [nucleus] <-> phosphate [cytosol]

26. Inorganic triphosphate transport through nuclear pore
   inorganic triphosphate [cytosol] <-> triphosphate(4-) [nucleus]

27. SameRxns015
   prostaglandin e3 [nucleus] <-> prostaglandin e3 [extracellular space]

28. SameRxns099
   sulfate [nucleus] <-> sulfate [cytosol]

29. SameRxns106
   amp c10h12n5o7p [nucleus] <-> amp c10h12n5o7p [cytosol]

30. SameRxns107
   h2o + amp c10h12n5o7p -> phosphate + adenosine  (nucleus)

31. SameRxns163
   NADPH [cytosol] -> nadph(-4) [nucleus]

32. SameRxns164
   nadp(-3) [nucleus] -> NADP+ [cytosol]

33. UMP nuclear transport
   ump c9h11n2o9p [cytosol] <-> ump c9h11n2o9p [nucleus]

34. UTP diffusion in nucleus
   Uridine 5'-triphosphate [cytosol] <-> Uridine 5'-triphosphate [nucleus]

35. Transport of PAPS, nuclear
   3'-phosphoadenosine 5'-phosphosulfate; (2r,3s,4r,5r)-5-(6-amino-9h-purin-9-yl)-4-hydroxy-2-({[(sulfonatooxy)phosphinato]oxy}methyl)oxolan-3-yl phosphate [lysosome] <-> 3'-phosphoadenosine 5'-phosphosulfate; (2r,3s,4r,5r)-5-(6-amino-9h-purin-9-yl)-4-hydroxy-2-({[(sulfonatooxy)phosphinato]oxy}methyl)oxolan-3-yl phosphate [nucleus]

36. HMR_8639
   DNA [cytosol] <-> DNA [nucleus]

37. HMR_9673
   tetrahydrobiopterin [nucleus] <-> tetrahydrobiopterin [cytosol]

38. Transport of Gd1A
   n-acetylneuraminosyl-d-galactosyl-n-acetyl-d-galactosaminyl-(n-acetylneuraminosyl)-d-galactosyl-d-glucosylceramide dianion [cytosol] -> n-acetylneuraminosyl-d-galactosyl-n-acetyl-d-galactosaminyl-(n-acetylneuraminosyl)-d-galactosyl-d-glucosylceramide dianion [nucleus]

39. HMR_2564
   5,8,11,14,17-eicosapentenoic acid [cytosol] <-> 5,8,11,14,17-eicosapentenoic acid [nucleus]

Genes: Vdr, Ptgs2, Ptgs1